1,2-dichloroethane degradation in an organism or community that the file does not name
Subsystem of GCA_900637515.1 (dienerlab/2026_strain_course), a genome-scale metabolic model of an organism or community that the file does not name. It holds 3 reactions and 1 gene.

reaction | equation | compartment | EC | gene rule | PMID
rxn00507_c0: Acetaldehyde:NADP+ oxidoreductase | H2O + NADP + Acetaldehyde -> 2 H+ + NADPH + Acetate | cytosol | 1.2.1.4 | LR134375_1_1434 | -
rxn03455_c0: 6-Oxohexanoate:NADP oxidoreductase | H2O + NADP + 6-Oxohexanoate <-> 2 H+ + NADPH + Adipate | cytosol | 1.2.1.4 | LR134375_1_1434 | -
rxn03598_c0: Chloroacetaldehyde:NAD+ oxidoreductase | H2O + NAD + 2-Chloroethanal <-> 2 H+ + NADH + Chloroacetic acid | cytosol | 1.2.1.3 | LR134375_1_1434 | -